Valine, leucine and isoleucine degradation - Staphylococcus haemolyticus Sh29/312/L2
KEGG pathway shh00280
Organism: Staphylococcus haemolyticus Sh29/312/L2 (Prokaryotes > Bacteria > Bacilli > Staphylococcus)
Derived from the reference map by orthology, which does not show that the pathway is active here.
Class: Metabolism > Amino acid metabolism

[Reactions]
  L-Leucine <=> 4-Methyl-2-oxopentanoate. L-Leucine + 2-Oxoglutarate <=> 4-Methyl-2-oxopentanoate + L-Glutamate (R01090, EC 2.6.1.42). Catalysed by branched-chain amino acid aminotransferase: ilvE (ShL2_02236).
  4-Methyl-2-oxopentanoate + Thiamin diphosphate => 3-Methyl-1-hydroxybutyl-ThPP. 4-Methyl-2-oxopentanoate + Thiamin diphosphate <=> 3-Methyl-1-hydroxybutyl-ThPP + CO2 (R07601, EC 1.2.4.4). Catalysed by 2-oxoisovalerate dehydrogenase E1 component subunit alpha: acoA_2 (ShL2_01282); 2-oxoisovalerate dehydrogenase E1 component subunit beta: bfmBAB_2 (ShL2_01283).
  3-Methyl-1-hydroxybutyl-ThPP + Enzyme N6-(lipoyl)lysine <=> [Dihydrolipoyllysine-residue (2-methylpropanoyl)transferase] S-(3-methylbutanoyl)dihydrolipoyllysine + Thiamin diphosphate (R07602, EC 1.2.4.4). Catalysed by 2-oxoisovalerate dehydrogenase E1 component subunit alpha: acoA_2; 2-oxoisovalerate dehydrogenase E1 component subunit beta: bfmBAB_2.
  [Dihydrolipoyllysine-residue (2-methylpropanoyl)transferase] S-(3-methylbutanoyl)dihydrolipoyllysine => 3-Methylbutanoyl-CoA + Enzyme N6-(dihydrolipoyl)lysine. 3-Methylbutanoyl-CoA + Enzyme N6-(dihydrolipoyl)lysine <=> CoA + [Dihydrolipoyllysine-residue (2-methylpropanoyl)transferase] S-(3-methylbutanoyl)dihydrolipoyllysine (R04097, EC 2.3.1.168). Catalysed by 2-oxoisovalerate dehydrogenase E2 component (dihydrolipoyl transacylase): bfmB_2 (ShL2_01284).
  Enzyme N6-(dihydrolipoyl)lysine => Enzyme N6-(lipoyl)lysine. Enzyme N6-(dihydrolipoyl)lysine + NAD+ <=> Enzyme N6-(lipoyl)lysine + NADH + H+ (R07618, EC 1.8.1.4). Catalysed by dihydrolipoyl dehydrogenase: pdhD_4 (ShL2_01727), pdhD_2 (ShL2_00146), pdhD_3 (ShL2_00150), lpdA (ShL2_01281).
  3-Methyl-2-oxobutanoic acid + Thiamin diphosphate => 2-Methyl-1-hydroxypropyl-ThPP. 3-Methyl-2-oxobutanoic acid + Thiamin diphosphate <=> 2-Methyl-1-hydroxypropyl-ThPP + CO2 (R07599, EC 1.2.4.4). Catalysed by 2-oxoisovalerate dehydrogenase E1 component subunit alpha: acoA_2; 2-oxoisovalerate dehydrogenase E1 component subunit beta: bfmBAB_2.
  2-Methyl-1-hydroxypropyl-ThPP + Enzyme N6-(lipoyl)lysine <=> [Dihydrolipoyllysine-residue (2-methylpropanoyl)transferase] S-(2-methylpropanoyl)dihydrolipoyllysine + Thiamin diphosphate (R07600, EC 1.2.4.4). Catalysed by 2-oxoisovalerate dehydrogenase E1 component subunit alpha: acoA_2; 2-oxoisovalerate dehydrogenase E1 component subunit beta: bfmBAB_2.
  (S)-3-Methyl-2-oxopentanoic acid + Thiamin diphosphate => 2-Methyl-1-hydroxybutyl-ThPP. (S)-3-Methyl-2-oxopentanoic acid + Thiamin diphosphate <=> 2-Methyl-1-hydroxybutyl-ThPP + CO2 (R07603, EC 1.2.4.4). Catalysed by 2-oxoisovalerate dehydrogenase E1 component subunit alpha: acoA_2; 2-oxoisovalerate dehydrogenase E1 component subunit beta: bfmBAB_2.
  Enzyme N6-(lipoyl)lysine + 2-Methyl-1-hydroxybutyl-ThPP => [Dihydrolipoyllysine-residue (2-methylpropanoyl)transferase] S-(2-methylbutanoyl)dihydrolipoyllysine + Thiamin diphosphate. 2-Methyl-1-hydroxybutyl-ThPP + Enzyme N6-(lipoyl)lysine <=> [Dihydrolipoyllysine-residue (2-methylpropanoyl)transferase] S-(2-methylbutanoyl)dihydrolipoyllysine + Thiamin diphosphate (R07604, EC 1.2.4.4). Catalysed by 2-oxoisovalerate dehydrogenase E1 component subunit alpha: acoA_2; 2-oxoisovalerate dehydrogenase E1 component subunit beta: bfmBAB_2.
  [Dihydrolipoyllysine-residue (2-methylpropanoyl)transferase] S-(2-methylbutanoyl)dihydrolipoyllysine => (S)-2-Methylbutanoyl-CoA + Enzyme N6-(dihydrolipoyl)lysine. (S)-2-Methylbutanoyl-CoA + Enzyme N6-(dihydrolipoyl)lysine <=> CoA + [Dihydrolipoyllysine-residue (2-methylpropanoyl)transferase] S-(2-methylbutanoyl)dihydrolipoyllysine (R03174, EC 2.3.1.168). Catalysed by 2-oxoisovalerate dehydrogenase E2 component (dihydrolipoyl transacylase): bfmB_2.
  Acetyl-CoA <=> Acetoacetyl-CoA. 2 Acetyl-CoA <=> CoA + Acetoacetyl-CoA (R00238, EC 2.3.1.9). Catalysed by acetyl-CoA C-acetyltransferase: vraB (ShL2_02212), paaJ (ShL2_00408).
  Acetyl-CoA + Acetoacetyl-CoA => (S)-3-Hydroxy-3-methylglutaryl-CoA. (S)-3-Hydroxy-3-methylglutaryl-CoA + CoA <=> Acetyl-CoA + H2O + Acetoacetyl-CoA (R01978, EC 2.3.3.10). Catalysed by hydroxymethylglutaryl-CoA synthase: mvaS (ShL2_00407).
  [Dihydrolipoyllysine-residue (2-methylpropanoyl)transferase] S-(2-methylpropanoyl)dihydrolipoyllysine => 2-Methylpropanoyl-CoA + Enzyme N6-(dihydrolipoyl)lysine. 2-Methylpropanoyl-CoA + Enzyme N6-(dihydrolipoyl)lysine <=> CoA + [Dihydrolipoyllysine-residue (2-methylpropanoyl)transferase] S-(2-methylpropanoyl)dihydrolipoyllysine (R02662, EC 2.3.1.168). Catalysed by 2-oxoisovalerate dehydrogenase E2 component (dihydrolipoyl transacylase): bfmB_2.
  (S)-Methylmalonate semialdehyde => Methylmalonate. (S)-Methylmalonate semialdehyde + NAD+ + H2O <=> Methylmalonate + NADH + H+ (R03869, EC 1.2.1.3). Catalysed by aldehyde dehydrogenase (NAD+): aldA (ShL2_00804), ShL2_02157.
  L-Valine <=> 3-Methyl-2-oxobutanoic acid. L-Valine + 2-Oxoglutarate <=> 3-Methyl-2-oxobutanoic acid + L-Glutamate (R01214, EC 2.6.1.42). Catalysed by branched-chain amino acid aminotransferase: ilvE.
  L-Isoleucine <=> (S)-3-Methyl-2-oxopentanoic acid. L-Isoleucine + 2-Oxoglutarate <=> (S)-3-Methyl-2-oxopentanoic acid + L-Glutamate (R02199, EC 2.6.1.42). Catalysed by branched-chain amino acid aminotransferase: ilvE.
